Path2Models BMID000000141175: Carbon fixation in photosynthetic organisms
Organism: Listeria seeligeri serovar 1/2b (strain ATCC 35967 / DSM 20751 / CIP 100100 / SLCC 3954)
20 reactions and 42 genes.
The model assigns no subsystems; reactions are grouped by the KEGG pathway of their KEGG reaction, so a group may be only a fragment of its pathway. Arrows are two-way because the pipeline did not curate directions.

1. D-fructose-1,6-bisphosphate D-glyceraldehyde-3-phosphate-lyase (glycerone-phosphate-forming) (MNXR2184_i), EC 4.1.2.13
   D-fructofuranose 1,6-bisphosphate(4-) <-> D-glyceraldehyde 3-phosphate + glycerone phosphate  (intracellular)
   Genes: LSE_RS01635 or LSE_RS10700 or LSE_RS10705 or fba or MetaCyc_GI10_331_MONOMER or MetaCyc_GI10_2179_MONOMER or MetaCyc_GI10_2180_MONOMER or MetaCyc_GI10_2539_MONOMER

2. D-glyceraldehyde-3-phosphate:NAD+ oxidoreductase (phosphorylating) (MNXR2549_i), EC 1.2.1.12, 1.2.1.13, 1.2.1.59
   H(+) + NADH(2-) + 3-phosphonato-D-glyceroyl phosphate(4-) <-> D-glyceraldehyde 3-phosphate + NAD(+) + phosphate  (intracellular)
   Genes: gap or MetaCyc_GI10_2434_MONOMER

3. D-glyceraldehyde-3-phosphate aldose-ketose-isomerase (MNXR5115_i), EC 5.3.1.1
   glycerone phosphate <-> D-glyceraldehyde 3-phosphate  (intracellular)
   Genes: LSE_RS01540 or tpiA or MetaCyc_GI10_2432_MONOMER

4. Sedoheptulose-7-phosphate:D-glyceraldehyde-3-phosphate glycolaldehyde transferase (MNXR56324_i), EC 2.2.1.1
   sedoheptulose 7-phosphate(2-) + D-glyceraldehyde 3-phosphate <-> D-xylulose 5-phosphate(2-) + D-ribose 5-phosphate  (intracellular)
   Genes: tkt or tkt or tkt or MetaCyc_GI10_308_MONOMER

5. D-ribose-5-phosphate aldose-ketose-isomerase (MNXR55894_i), EC 5.3.1.20, 5.3.1.6
   D-ribulose 5-phosphate(2-) <-> D-ribose 5-phosphate  (intracellular)
   Genes: rpiB or rpiA or rpiB or rpiB or MetaCyc_GI10_311_MONOMER or MetaCyc_GI10_900_MONOMER or MetaCyc_GI10_2650_MONOMER or MetaCyc_GI10_2662_MONOMER

6. D-Ribulose-5-phosphate 3-epimerase (MNXR4653_i), EC 5.1.3.1
   D-xylulose 5-phosphate(2-) <-> D-ribulose 5-phosphate(2-)  (intracellular)
   Genes: rpe or rpe or LSE_RS13055 or MetaCyc_GI10_2294_MONOMER or MetaCyc_GI10_1849_MONOMER or MetaCyc_GI10_2647_MONOMER or MetaCyc_GI10_2649_MONOMER

7. D-Fructose 6-phosphate:D-glyceraldehyde-3-phosphate glycolaldehyde transferase (MNXR35646_i), EC 2.2.1.1
   D-xylulose 5-phosphate(2-) + D-erythrose 4-phosphate(2-) <-> D-glyceraldehyde 3-phosphate + beta-D-fructofuranose 6-phosphate(2-)  (intracellular)
   Genes: tkt or tkt or tkt or MetaCyc_GI10_308_MONOMER

8. D-glyceraldehyde-3-phosphate:NADP+ oxidoreductase (phosphorylating) (MNXR2550_i), EC 1.2.1.13, 1.2.1.59
   H(+) + 3-phosphonato-D-glyceroyl phosphate(4-) + NADPH <-> NADP(+) + D-glyceraldehyde 3-phosphate + phosphate  (intracellular)
   Genes: gap

9. D-Xylulose 5-phosphate D-glyceraldehyde-3-phosphate-lyase (adding phosphate; acetyl-phosphate-forming) (MNXR5894_i), EC 4.1.2.22, 4.1.2.9
   H2O + acetyl phosphate(2-) + D-glyceraldehyde 3-phosphate <-> D-xylulose 5-phosphate(2-) + phosphate  (intracellular)

10. (S)-malate:NADP+ oxidoreductase (MNXR3468_i), EC 1.1.1.299, 1.1.1.82
   H(+) + oxaloacetate + NADPH <-> NADP(+) + (S)-malate  (intracellular)
   Genes: MetaCyc_GI10_973_MONOMER

11. (S)-malate:NAD+ oxidoreductase (decarboxylating) (MNXR3470_i), EC 1.1.1.38, 1.1.1.39, 1.1.1.40, 4.1.1.3
   NAD(+) + (S)-malate <-> NADH(2-) + CO(2) + pyruvate  (intracellular)
   Genes: LSE_RS09575 or MetaCyc_GI10_973_MONOMER or MetaCyc_GI10_1952_MONOMER

12. ATP:oxaloacetate carboxy-lyase (transphosphorylating;phosphoenolpyruvate-forming) (MNXR4383_i), EC 4.1.1.49
   CO(2) + ADP + phosphoenolpyruvate <-> ATP + oxaloacetate  (intracellular)

13. L-Aspartate:2-oxoglutarate aminotransferase (MNXR32641_i), EC 2.6.1.1
   oxaloacetate + L-glutamate <-> 2-oxoglutarate + L-aspartate(1-)  (intracellular)
   Genes: LSE_RS09485 or MetaCyc_GI10_1934_MONOMER or MetaCyc_GI10_2289_MONOMER

14. L-Alanine:2-oxoglutarate aminotransferase (MNXR32635_i), EC 2.6.1.2
   pyruvate + L-glutamate <-> 2-oxoglutarate + L-alanine zwitterion  (intracellular)
   Genes: ald or LSE_RS09485

15. (S)-malate:NAD+ oxidoreductase (MNXR3464_i), EC 1.1.1.299, 1.1.1.37, 1.1.1.38
   H(+) + NADH(2-) + oxaloacetate <-> NAD(+) + (S)-malate  (intracellular)
   Genes: MetaCyc_GI10_197_MONOMER

16. (S)-Malate:NADP+ oxidoreductase(oxaloacetate-decarboxylating) (MNXR3471_i), EC 1.1.1.38, 1.1.1.39, 1.1.1.40, 4.1.1.3
   CO(2) + pyruvate + NADPH <-> NADP(+) + (S)-malate  (intracellular)
   Genes: MetaCyc_GI10_973_MONOMER

17. ATP:pyruvate,phosphate phosphotransferase (MNXR4389_i), EC 2.7.9.1
   pyruvate + ATP + phosphate <-> H(+) + diphosphate(3-) + AMP + phosphoenolpyruvate  (intracellular)
   Genes: ppdK or MetaCyc_GI10_1898_MONOMER

18. D-Fructose-1,6-bisphosphate 1-phosphohydrolase (MNXR39683_i), EC 3.1.3.11
   H2O + D-fructofuranose 1,6-bisphosphate(4-) <-> beta-D-fructofuranose 6-phosphate(2-) + phosphate  (intracellular)
   Genes: LSE_RS03665 or pfkA or MetaCyc_GI10_747_MONOMER

19. Sedoheptulose 1,7-bisphosphate D-glyceraldehyde-3-phosphate-lyase (MNXR2186_i), EC 4.1.2.-, 4.1.2.13
   D-erythrose 4-phosphate(2-) + glycerone phosphate <-> sedoheptulose 1,7-bisphosphate(4-)  (intracellular)
   Genes: LSE_RS01635 or LSE_RS10700 or LSE_RS10705 or fba

20. ATP:3-phospho-D-glycerate 1-phosphotransferase (MNXR4189_i), EC 2.7.2.3
   3-phosphonato-D-glyceroyl phosphate(4-) + ADP <-> 3-phospho-D-glycerate + ATP  (intracellular)
   Genes: LSE_RS14500 or MetaCyc_GI10_2433_MONOMER